# Mismatch repair - Pseudoalteromonas sp. CF6-2
KEGG pathway pscf03430
Organism: Pseudoalteromonas sp. CF6-2 (Prokaryotes > Bacteria > other Gammaproteobacteria > Pseudoalteromonas)
Derived from the reference map by orthology, which does not show that the pathway is active here.
Only part of this genome's gene assignments is listed here.
Class: Genetic Information Processing > Replication and repair

DNA mismatch repair (MMR) is a highly conserved biological pathway that plays a key role in maintaining genomic stability. MMR corrects DNA mismatches generated during DNA replication, thereby preventing mutations from becoming permanent in dividing cells. MMR also suppresses homologous recombination and was recently shown to play a role in DNA damage signaling. Defects in MMR are associated with genome-wide instability, predisposition to certain types of cancer including HNPCC, resistance to certain chemotherapeutic agents, and abnormalities in meiosis and sterility in mammalian systems. The Escherichia coli MMR pathway has been extensively studied and is well characterized. In E. coli, the mismatch-activated MutS-MutL-ATP complex licenses MutH to incise the nearest unmethylated GATC sequence. UvrD and an exonuclease generate a gap. This gap is filled by pol III and DNA ligase. The GATC sites are then methylated by Dam. Several human MMR proteins have been identified based on their homology to E. coli MMR proteins. These include human homologs of MutS and MutL. Although E. coli MutS and MutL proteins are homodimers, human MutS and MutL homologs are heterodimers. The role of hemimethylated dGATC sites as a signal for strand discrimination is not conserved from E. coli to human. Human MMR is presumed to be nick-directed in vivo, and is thought to discriminate daughter and template strands using a strand-specific nick.

## Genes
  sbcB (L3Q70_09855): exodeoxyribonuclease I [K01141; EC 3.1.11.1]
  ligA (L3Q70_10535): DNA ligase (NAD+) [K01972; EC 6.5.1.2]
  dnaE (L3Q70_10835): DNA polymerase III subunit alpha [K02337; EC 2.7.7.7]
  dnaN (L3Q70_00010): DNA polymerase III subunit beta [K02338; EC 2.7.7.7]
  dnaX (L3Q70_06615): DNA polymerase III subunit gamma/tau [K02343; EC 2.7.7.7]
  ssb (L3Q70_02080): single-strand DNA-binding protein [K03111]
  mutS (L3Q70_13075): DNA mismatch repair protein MutS [K03555]
  mutL (L3Q70_01220): DNA mismatch repair protein MutL [K03572]
  mutH (L3Q70_12085): DNA mismatch repair protein MutH [K03573]
  xseA (L3Q70_12740): exodeoxyribonuclease VII large subunit [K03601; EC 3.1.11.6]
  xseB (L3Q70_03670): exodeoxyribonuclease VII small subunit [K03602; EC 3.1.11.6]
  uvrD (L3Q70_00695): ATP-dependent DNA helicase UvrD/PcrA/SRS2 [K03657; EC 5.6.2.4]
  recJ (L3Q70_12605): single-stranded-DNA-specific exonuclease [K07462; EC 3.1.-.-]
